One subsystem of GSMM_BcAH187_C3 (1) (jplfaria/play), a genome-scale metabolic model of an organism or community that the file does not name: 5 reactions and 5 genes.
The model file names no subsystems; reactions are grouped by the subsystem or pathway that their identifiers have in BiGG, VMH, KEGG or MetaCyc, so a group may be only a fragment of its pathway.

1. Allantoin transport in via proton symport
   Allantoin [extracellular space] + H+ [extracellular space] <=> Allantoin [cytosol] + H+ [cytosol]

2. Deoxyadenosine kinase, EC 2.7.1.76
   ATP + Deoxyadenosine => ADP + DAMP + H+  (cytosol)
   Genes: G_WP_001053585_1

3. Deoxyguanosine kinase, EC 2.7.1.113, 2.7.1.145, 2.7.1.74
   ATP + Deoxyguanosine => ADP + DGMP + H+  (cytosol)
   Genes: G_WP_000148224_1

4. Gnnuc, EC 3.2.2.8
   Guanosine + H2O => Guanine + D-Ribose  (cytosol)
   Genes: G_WP_001125083_1 or G_WP_001997964_1

5. Nucleoside diphosphate kinase  ATPIDP, EC 2.7.4.6
   ATP + IDP => ADP + ITP  (cytosol)
   Genes: G_WP_000415887_1

Genes: G_WP_001053585_1, G_WP_000148224_1, G_WP_001125083_1, G_WP_001997964_1, G_WP_000415887_1

Subsystem: Purine metabolism